Path2Models BMID000000142274: Cysteine and methionine metabolism
Organism: Chlamydia trachomatis G/SotonG1
5 reactions and 6 genes.
The model assigns no subsystems; reactions are grouped by the KEGG pathway of their KEGG reaction, so a group may be only a fragment of its pathway. Arrows are two-way because the pipeline did not curate directions.

1. ATP:L-aspartate 4-phosphotransferase (MNXR861_i), EC 2.7.2.4
   ATP + L-aspartate(1-) <=> 4-phosphonato-L-aspartic acid(2-) + ADP  (intracellular)
   Genes: SOTONG1_00381 or MetaCyc_GJU4_383_MONOMER or MetaCyc_GJU4_713_MONOMER
   KEGG R00480

2. L-Aspartate-4-semialdehyde:NADP+ oxidoreductase (phosphorylating) (MNXR832_i), EC 1.2.1.11
   H(+) + 4-phosphonato-L-aspartic acid(2-) + NADPH <=> L-aspartate 4-semialdehyde + NADP(+) + phosphate  (intracellular)
   Genes: SOTONG1_00382 or MetaCyc_GJU4_384_MONOMER
   KEGG R02291

3. L-homoserine:NADP+ oxidoreductase (MNXR3045_i), EC 1.1.1.3
   H(+) + L-aspartate 4-semialdehyde + NADPH <=> L-homoserine zwitterion + NADP(+)  (intracellular)
   Genes: MetaCyc_GJU4_383_MONOMER
   KEGG R01775

4. 5-Methyltetrahydrofolate:L-homocysteine S-methyltransferase (MNXR3495_i), EC 2.1.1.13, 2.1.1.14
   L-methionine zwitterion + (6S)-5,6,7,8-tetrahydrofolate <=> homocysteine zwitterion + 5-methyltetrahydrofolate(2-)  (intracellular)
   KEGG R00946

5. L-cysteate:2-oxoglutarate aminotransferase (MNXR31786_i), EC 2.6.1.1
   2-oxoglutarate + L-cysteate(1-) <=> 3-sulfonatopyruvate(2-) + L-glutamate  (intracellular)
   Genes: MetaCyc_GJU4_672_MONOMER
   KEGG R02433

Genes: SOTONG1_00381, MetaCyc_GJU4_383_MONOMER, MetaCyc_GJU4_713_MONOMER, SOTONG1_00382, MetaCyc_GJU4_384_MONOMER, MetaCyc_GJU4_672_MONOMER